AGORA2 Klebsiella oxytoca KCTC 1686: Galactose metabolism
Organism: Klebsiella oxytoca KCTC 1686
12 reactions and 19 genes.
Reactions are grouped by the subsystem they have in other AGORA2 strains.

1. galactose-6-phosphate isomerase (GAL6PI), EC 5.3.1.26
   6-Phospho-D-galactose ⇌ D-Tagatose 6-phosphate  (cytoplasm)
   Genes: g.23273.CDS.2757

2. Galactitol-1-phosphate dehydrogenase (GLTPD), EC 1.1.1.251
   Galactitol 1-phosphate + NAD+ ⇌ H+ + NADH + D-Tagatose 6-phosphate  (cytoplasm)
   Genes: g.23273.CDS.751 or g.23273.CDS.751

3. galactonate dehydratase (GALCTND), EC 4.2.1.6
   D-Galactonate → 2-Dehydro-3-deoxy-D-galactonate + H2O  (cytoplasm)
   Genes: g.23273.CDS.1503 or g.23273.CDS.1503

4. 2-dehydro-3-deoxygalactonokinase (DDGALK), EC 2.7.1.58
   2-Dehydro-3-deoxy-D-galactonate + ATP → 2-Dehydro-3-deoxy-D-galactonate 6-phosphate + ADP + H+  (cytoplasm)
   Genes: g.23273.CDS.2072 or g.23273.CDS.1665

5. 2-dehydro-3-deoxy-6-phosphogalactonate aldolase (DDPGALA), EC 4.1.2.21
   2-Dehydro-3-deoxy-D-galactonate 6-phosphate ⇌ Glyceraldehyde 3-phosphate + Pyruvate  (cytoplasm)
   Genes: g.23273.CDS.1189 or g.23273.CDS.2905 or g.23273.CDS.890

6. Tagatose-bisphosphate aldolase (TGBPA), EC 4.1.2.40
   D-Tagatose 1,6-biphosphate ⇌ Dihydroxyacetone phosphate + Glyceraldehyde 3-phosphate  (cytoplasm)
   Genes: g.23273.CDS.1898 or g.23273.CDS.1519 or g.23273.CDS.1396

7. b-galactosidase (LACZ), EC 3.2.1.23
   H2O + Lactose → D-Galactose + D-glucose  (cytoplasm)
   Genes: g.23273.CDS.1943 or g.23273.CDS.4951 or g.23273.CDS.2771 or g.23273.CDS.4951 or g.23273.CDS.1943 or g.23273.CDS.2771

8. Galactokinase (GALK), EC 2.7.1.6
   ATP + D-Galactose → ADP + D-galactopyranose 1-phosphate + H+  (cytoplasm)
   Genes: g.23273.CDS.2842

9. Galactose-1-Phosphate Uridylyltransferase (GALT), EC 2.7.7.10, 2.7.7.64
   D-galactopyranose 1-phosphate + H+ + UTP ⇌ Diphosphate + UDP-D-galactose(2-)  (cytoplasm)
   Genes: g.23273.CDS.2946

10. UDPglucose 4-Epimerase (UDPG4E), EC 5.1.3.2
   UDPglucose ⇌ UDP-D-galactose(2-)  (cytoplasm)
   Genes: g.23273.CDS.2391

11. UDPglucose-Hexose-1-Phosphate Uridylyltransferase (UGLT), EC 2.7.7.12
   D-galactopyranose 1-phosphate + UDPglucose ⇌ D-Glucose 1-phosphate + UDP-D-galactose(2-)  (cytoplasm)

12. UTP-Glucose-1-Phosphate Uridylyltransferase (GALU), EC 2.7.7.9
   D-Glucose 1-phosphate + H+ + UTP ⇌ Diphosphate + UDPglucose  (cytoplasm)
   Genes: g.23273.CDS.4621 or g.23273.CDS.5126